Phospholipid Biosynthesis CL(10:0/16:0/20:1(11Z)/24:0) (PW756863)

Organism: Escherichia coli
Category: Metabolic

Description
Phospholipids are membrane components in E. coli. The major phospholipids of E. coli are phosphatidylethanolamine, phosphatidylglycerol and cardiolipin. All phospholipids contain sn-glycerol-3-phosphate esterified with fatty acids at the sn-1 and sn-2 positions. The reaction starts from a glycerone phosphate (dihydroxyacetone phosphate) produced in glycolysis. The glycerone phosphate is transformed to a sn-glycerol 3-phosphate (glycerol 3 phosphate) by NADPH driven glycerol-3-phosphate dehydrogenase. Sn-glycerol 3-phosphate is transformed to a 1-acyl-sn-glycerol 3-phosphate(1-oleyl-2-lyso-phosphatidate , 1-palmitoylglycerol 3-phosphate , 1-stearoyl-sn-glycerol 3-phosphate). This can be achieve by a sn-glycerol-3-phosphate 1-0-acyltransferase that interacts either with a long-chain acyl-CoA or with an acyl-[acp]. The 1-acyl-sn-glycerol 3-phosphate is transformed into a 1,2-diacyl-sn-glycerol 3-phosphate through a 1-acylglycerol-3-phosphate O-acyltransferase. This compound is then converted into a CPD-diacylglycerol through a CTP (phosphatidate cytididyltransferase. CPD-diacylglycerol can be transformed either to a L-1-phosphatidylserine or a L-1-phosphatidylglycerol-phosphate through a phosphatidylserine synthase or a phosphatidylglycerophosphate synthase respectively. The L-1-phosphatidylserine transforms into L-1-phosphatidylethanolamine through a phosphatidylserine decarboxylase, o the other hand L-1-phosphatidylglycerol-phosphate gets transformed into a L-1-phosphatidyl-glycerol through a phosphatidylglycerophosphatase. These 2 products combines produce a cardiolipin and a ethanolamine. The L-1 phosphatidyl-glycerol can also interact with cardiolipin synthase resulting in a glycerol and a cardiolipin.

References
PMID 26443744